Amino sugar and nucleotide sugar metabolism in an organism or community that the file does not name
Subsystem of Fluoroquinolone-degrading microbial community (Dengtongchu/Community_gsmm), a genome-scale metabolic model of an organism or community that the file does not name. It holds 30 reactions and 22 genes.
The model file names no subsystems; reactions are grouped by the subsystem or pathway that their identifiers have in BiGG, VMH, KEGG or MetaCyc, so a group may be only a fragment of its pathway.

- N-Acetyl-D-glucosamine + ATP -> N-Acetyl-D-glucosamine 6-phosphate + ADP + H+ in the cytosol. N-acetylglucosamine kinase (EC 2.7.1.59), no gene assigned. Rhea 17417, 17418; KEGG R01201; MetaNetX MNXR95249.
- N-Acetyl-D-glucosamine 6-phosphate <-> N-Acetyl-D-glucosamine 1-phosphate in the cytosol. Phosphoacetylglucosamine mutase (EC 5.4.2.3), no gene assigned. MetaNetX MNXR95250.
- N-Acetyl-D-glucosamine 1-phosphate + H+ + UTP -> Diphosphate + UDP-N-acetyl-D-glucosamine in the cytosol. UDP-N-acetylglucosamine diphosphorylase (EC 2.7.7.23), encoded by G_MEX5216554_1 or G_MEX5218167_1. MetaNetX MNXR105033.
- H2O + UDP-N-acetyl-D-glucosamine <-> N-Acetyl-D-mannosamine + H+ + UDP in the cytosol. UDP-N-acetyl-D-glucosamine 2-epimerase (Hydrolysis) (EC 3.2.1.183, 5.1.3.14, 5.1.3.7), encoded by G_MEX5216599_1 or G_MEX5219324_1. Rhea 30683, 30684; KEGG R00414; MetaNetX MNXR105025.
- N-Acetyl-D-mannosamine + H2O + Phosphoenolpyruvate <-> N-Acetylneuraminate + Phosphate in the cytosol. N-Acetylneuraminate pyruvate-lyase (EC 2.5.1.56), no gene assigned. Rhea 19273, 19274; KEGG R01804; MetaNetX MNXR95297.
- N-Acetyl-D-mannosamine + ATP -> N-Acetyl-D-mannosamine 6-phosphate + ADP + H+ in the cytosol. N-acetyl-D-mannosamine kinase (EC 2.7.1.60), encoded by G_MEX5216599_1. Rhea 25253, 25254; KEGG R02705; MetaNetX MNXR95805.
- N-Acetyl-D-mannosamine 6-phosphate <-> N-Acetyl-D-glucosamine 6-phosphate in the cytosol. N-acetylmannosamine 6-phosphate epimerase (EC 5.1.3.9), no gene assigned. Rhea 25257, 25258; KEGG R02087; MetaNetX MNXR95804.
- Phosphoenolpyruvate + UDP-N-acetyl-D-glucosamine -> Phosphate + UDP-N-acetyl-3-O-(1-carboxyvinyl)-D-glucosamine in the cytosol. UDP-N-acetylglucosamine 1-carboxyvinyltransferase (EC 2.5.1.7), encoded by G_MEX5217089_1. Rhea 18681, 18682; KEGG R00660; MetaNetX MNXR105032.
- H+ + Nicotinamide adenine dinucleotide phosphate - reduced + UDP-N-acetyl-3-O-(1-carboxyvinyl)-D-glucosamine -> Nicotinamide adenine dinucleotide phosphate + UDP-N-acetylmuramate in the cytosol. UDP-N-acetylenolpyruvoylglucosamine reductase (EC 1.3.1.98), encoded by G_MEX5218193_1 or G_MEX5218575_1. Rhea 12248, 12249; KEGG R03192; MetaNetX MNXR141027.
- N-acetylmuramate 6-phosphate + H2O -> N-Acetyl-D-glucosamine 6-phosphate + D-Lactate in the cytosol. N-acetylmuramate 6-phosphate hydrolase (EC 4.2.1.126), no gene assigned. Rhea 26410, 26411; KEGG R08555; MetaNetX MNXR95273.
- Acetyl-CoA + D-Glucosamine 1-phosphate -> N-Acetyl-D-glucosamine 1-phosphate + Coenzyme A + H+ in the cytosol. Glucosamine-1-phosphate N-acetyltransferase (EC 2.3.1.157, 2.3.1.4), encoded by G_MEX5216554_1 or G_MEX5218167_1. MetaNetX MNXR99841.
- D-Glucosamine 1-phosphate <-> D-Glucosamine 6-phosphate in the cytosol. Phosphoglucosamine mutase (EC 5.4.2.10), encoded by G_MEX5216358_1 or G_MEX5216581_1. Rhea 23424, 23425; KEGG R02060; MetaNetX MNXR102526.
- D-Glucosamine 6-phosphate + H2O -> D-Fructose 6-phosphate + Ammonium in the cytosol. Glucosamine-6-phosphate deaminase (EC 3.5.99.6), encoded by G_MEX5219255_1. KEGG R00765; MetaNetX MNXR99905.
- N-Acetyl-D-glucosamine + ATP -> N-Acetyl-D-glucosamine 6-phosphate + ADP + H+ in the cytosol. N-acetylglucosamine kinase (EC 2.7.1.59), no gene assigned. Rhea 17417, 17418; KEGG R01201; MetaNetX MNXR95249.
- N-Acetyl-D-glucosamine 6-phosphate <-> N-Acetyl-D-glucosamine 1-phosphate in the cytosol. Phosphoacetylglucosamine mutase (EC 5.4.2.3), no gene assigned. MetaNetX MNXR95250.
- N-Acetyl-D-glucosamine 1-phosphate + H+ + UTP -> Diphosphate + UDP-N-acetyl-D-glucosamine in the cytosol. UDP-N-acetylglucosamine diphosphorylase (EC 2.7.7.23), encoded by G_MEX5213712_1 or G_MEX5214814_1 or G_MEX5215676_1. MetaNetX MNXR105033.
- H2O + UDP-N-acetyl-D-glucosamine <-> N-Acetyl-D-mannosamine + H+ + UDP in the cytosol. UDP-N-acetyl-D-glucosamine 2-epimerase (Hydrolysis) (EC 3.2.1.183, 5.1.3.14, 5.1.3.7), no gene assigned. Rhea 30683, 30684; KEGG R00414; MetaNetX MNXR105025.
- N-Acetyl-D-mannosamine + H2O + Phosphoenolpyruvate <-> N-Acetylneuraminate + Phosphate in the cytosol. N-Acetylneuraminate pyruvate-lyase (EC 2.5.1.56), no gene assigned. Rhea 19273, 19274; KEGG R01804; MetaNetX MNXR95297.
- Phosphoenolpyruvate + UDP-N-acetyl-D-glucosamine -> Phosphate + UDP-N-acetyl-3-O-(1-carboxyvinyl)-D-glucosamine in the cytosol. UDP-N-acetylglucosamine 1-carboxyvinyltransferase (EC 2.5.1.7), encoded by G_MEX5213123_1. Rhea 18681, 18682; KEGG R00660; MetaNetX MNXR105032.
- N-acetylmuramate 6-phosphate + H2O -> N-Acetyl-D-glucosamine 6-phosphate + D-Lactate in the cytosol. N-acetylmuramate 6-phosphate hydrolase (EC 4.2.1.126), no gene assigned. Rhea 26410, 26411; KEGG R08555; MetaNetX MNXR95273.
- Acetyl-CoA + D-Glucosamine 1-phosphate -> N-Acetyl-D-glucosamine 1-phosphate + Coenzyme A + H+ in the cytosol. Glucosamine-1-phosphate N-acetyltransferase (EC 2.3.1.157, 2.3.1.4), encoded by G_MEX5213712_1 or G_MEX5214814_1 or G_MEX5215676_1. MetaNetX MNXR99841.
- D-Glucosamine 1-phosphate <-> D-Glucosamine 6-phosphate in the cytosol. Phosphoglucosamine mutase (EC 5.4.2.10), encoded by G_MEX5213159_1 or G_MEX5213587_1. Rhea 23424, 23425; KEGG R02060; MetaNetX MNXR102526.
- N-Acetyl-D-glucosamine + ATP -> N-Acetyl-D-glucosamine 6-phosphate + ADP + H+ in the cytosol. N-acetylglucosamine kinase (EC 2.7.1.59), no gene assigned. Rhea 17417, 17418; KEGG R01201; MetaNetX MNXR95249.
- N-Acetyl-D-glucosamine 6-phosphate <-> N-Acetyl-D-glucosamine 1-phosphate in the cytosol. Phosphoacetylglucosamine mutase (EC 5.4.2.3), no gene assigned. MetaNetX MNXR95250.
- N-Acetyl-D-glucosamine 1-phosphate + H+ + UTP -> Diphosphate + UDP-N-acetyl-D-glucosamine in the cytosol. UDP-N-acetylglucosamine diphosphorylase (EC 2.7.7.23), encoded by G_MEX5282237_1 or G_MEX5282653_1. MetaNetX MNXR105033.
- Phosphoenolpyruvate + UDP-N-acetyl-D-glucosamine -> Phosphate + UDP-N-acetyl-3-O-(1-carboxyvinyl)-D-glucosamine in the cytosol. UDP-N-acetylglucosamine 1-carboxyvinyltransferase (EC 2.5.1.7), encoded by G_MEX5283266_1. Rhea 18681, 18682; KEGG R00660; MetaNetX MNXR105032.
- H+ + Nicotinamide adenine dinucleotide phosphate - reduced + UDP-N-acetyl-3-O-(1-carboxyvinyl)-D-glucosamine -> Nicotinamide adenine dinucleotide phosphate + UDP-N-acetylmuramate in the cytosol. UDP-N-acetylenolpyruvoylglucosamine reductase (EC 1.3.1.98), encoded by G_MEX5281941_1 or G_MEX5283028_1. Rhea 12248, 12249; KEGG R03192; MetaNetX MNXR141027.
- N-acetylmuramate 6-phosphate + H2O -> N-Acetyl-D-glucosamine 6-phosphate + D-Lactate in the cytosol. N-acetylmuramate 6-phosphate hydrolase (EC 4.2.1.126), no gene assigned. Rhea 26410, 26411; KEGG R08555; MetaNetX MNXR95273.
- Acetyl-CoA + D-Glucosamine 1-phosphate -> N-Acetyl-D-glucosamine 1-phosphate + Coenzyme A + H+ in the cytosol. Glucosamine-1-phosphate N-acetyltransferase (EC 2.3.1.157, 2.3.1.4), encoded by G_MEX5282237_1 or G_MEX5282653_1. MetaNetX MNXR99841.
- D-Glucosamine 1-phosphate <-> D-Glucosamine 6-phosphate in the cytosol. Phosphoglucosamine mutase (EC 5.4.2.10), encoded by G_MEX5282897_1. Rhea 23424, 23425; KEGG R02060; MetaNetX MNXR102526.